# 1-Acyl-sn-glycero-3-phosphoglycerol (N-C16:1) metabolism (SMP0678035)

Organism: Helicobacter pylori (strain ATCC 700392 / 26695)
Category: Metabolite Pathway / Metabolic
Propagated by homology from SMP0653504

## Summary
The metabolism of 1-Acyl-sn-glycero-3-phosphoethanolamine compounds represents a tightly coordinated sequence of biosynthetic and degradative processes that connect lipid metabolism with central carbon pathways such as glycolysis. The pathway typically begins with the formation of glycerol 3-phosphate, generated through the NADPH-dependent reduction of dihydroxyacetone phosphate (DHAP) by glycerol-3-phosphate dehydrogenase, linking the lipid pathway to glycolytic intermediates. This glycerol 3-phosphate then serves as a foundational scaffold for phospholipid biosynthesis. In the first acylation step, glycerol-3-phosphate acyltransferase transfers an acyl group from a corresponding acyl-CoA (such as lauroyl-, myristoyl-, or palmitoyl-CoA) to the sn-1 position, producing a lysophosphatidic acid (LysoPA) species. A second acyl chain, typically unsaturated, is added at the sn-2 position by 1-acylglycerol-3-phosphate O-acyltransferase, forming a fully acylated phosphatidic acid (PA). This PA is then activated by CDP-diglyceride synthetase using cytidine triphosphate (CTP) to yield CDP-diacylglycerol (CDP-DG), a key intermediate in the biosynthesis of phospholipids. Through the action of phosphatidylserine synthase, L-serine is incorporated to form phosphatidylserine (PS), which is subsequently decarboxylated by phosphatidylserine decarboxylase to produce phosphatidylethanolamine (PE). This PE can then undergo N-acylation of its ethanolamine headgroup, catalyzed by phospholipase A1, which transfers an additional acyl group (often saturated) from an acyl-CoA to form 1-Acyl-sn-glycero-3-phosphoethanolamine (N-acyl-PE). At this point, the N-acyl-PE molecule may function as a membrane-associated signaling or structural lipid. However, it can also be routed back into central metabolism. Glycerophosphoryl diester phosphodiesterase hydrolyzes the compound to yield 1-acyl-sn-glycerol 3-phosphate, ethanolamine, and a proton. The liberated ethanolamine is further catabolized by ethanolamine ammonia-lyase, which converts it into acetaldehyde and ammonia. Acetaldehyde is then oxidized by acetaldehyde dehydrogenase in the presence of NAD⁺ and Coenzyme A to form acetyl-CoA, a core metabolic intermediate that feeds directly into the TCA cycle or glycolysis via the acetyl-CoA.